Purine and Pyrimidine Biosynthesis in Collinsella aerofaciens ATCC 25986
Subsystem of Collinsella aerofaciens ATCC 25986 (cgj-tang/MAMBO_MCMC_run), a genome-scale metabolic model of Collinsella aerofaciens ATCC 25986. It holds 21 reactions and 23 genes.
The model file names no subsystems; reactions are grouped by the subsystem or pathway that their identifiers have in BiGG, VMH, KEGG or MetaCyc, so a group may be only a fragment of its pathway.

reaction | equation | compartment | EC | gene rule | PMID
ADSS: adenylosuccinate synthase | L-aspartate(1-) + GTP + IMP => N6-(1,2-Dicarboxyethyl)-AMP + GDP + 2 H+ + phosphate | cytosol | 6.3.4.4 | 411903.6.peg.1679 | -
ADSL1r: adenylsuccinate lyase | N6-(1,2-Dicarboxyethyl)-AMP <=> AMP + Fumarate | cytosol | 4.3.2.2 | 411903.6.peg.1997 | -
ADSL2r: adenylosuccinate lyase | (S)-2-[5-Amino-1-(5-phospho-D-ribosyl)imidazole-4-carboxamido]succinate <=> 5-Amino-1-(5-Phospho-D-ribosyl)imidazole-4-carboxamide + Fumarate | cytosol | 4.3.2.2 | 411903.6.peg.1997 | -
AICART: phosphoribosylaminoimidazolecarboxamide formyltransferase | 10-Formyltetrahydrofolate + 5-Amino-1-(5-Phospho-D-ribosyl)imidazole-4-carboxamide <=> 5-Formamido-1-(5-phospho-D-ribosyl)imidazole-4-carboxamide + 5,6,7,8-Tetrahydrofolate | cytosol | 2.1.2.3 | 411903.6.peg.1753 | -
IMPC: IMP cyclohydrolase | H2O + IMP <=> 5-Formamido-1-(5-phospho-D-ribosyl)imidazole-4-carboxamide | cytosol | 3.5.4.10 | 411903.6.peg.1753 | -
DHORDfum: Fumarate dependent DHORD | (S)-dihydroorotate + Fumarate => Orotate + Succinate | cytosol | 1.3.98.1 | - | -
ASPCT: aspartate carbamoyltransferase | L-aspartate(1-) + Carbamoyl phosphate => N-Carbamoyl-L-aspartate + H+ + phosphate | cytosol | 2.1.3.2 | 411903.6.peg.1927 | -
DHORTS: dihydroorotase | (S)-dihydroorotate + H2O <=> N-Carbamoyl-L-aspartate + H+ | cytosol | 3.5.2.3 | 411903.6.peg.1928 | -
CTPS2: CTP synthase (glutamine) | ATP + L-glutamine + H2O + UTP => ADP + CTP + L-glutamate(1-) + 2 H+ + phosphate | cytosol | 6.3.4.2 | 411903.6.peg.308 | -
DHORD2: dihydoorotic acid dehydrogenase (quinone8) | (S)-dihydroorotate + Ubiquinone-8 => Orotate + Ubiquinol-8 | cytosol | 1.3.5.2 | 0000000.0.peg.1929 and 0000000.0.peg.1930 | -
DHORD5: dihydroorotic acid (menaquinone-8) | (S)-dihydroorotate + Menaquinone 8 => Menaquinol 8 + Orotate | cytosol | 1.3.5.2 | 411903.6.peg.1929 and 411903.6.peg.1930 | -
DHORDi: (S)-Dihydroorotateoxygen oxidoreductase | (S)-dihydroorotate + O2 => Hydrogen peroxide + Orotate | cytosol | 1.3.3.1 | 0000000.0.peg.1929 and 0000000.0.peg.1930 | -
GLUPRT: glutamine phosphoribosyldiphosphate amidotransferase | L-glutamine + H2O + 5-Phospho-alpha-D-ribose 1-diphosphate => L-glutamate(1-) + Diphosphate + 5-Phospho-beta-D-ribosylamine | cytosol | 2.4.2.14 | 411903.6.peg.1661 | -
IMPD: IMP dehydrogenase | H2O + IMP + NAD+ => H+ + NADH + Xanthosine 5'-phosphate | cytosol | 1.1.1.205 | 411903.6.peg.116 | -
GMPS2: GMP synthase | ATP + L-glutamine + H2O + Xanthosine 5'-phosphate => AMP + L-glutamate(1-) + GMP + 2 H+ + Diphosphate | cytosol | 6.3.5.2 | 411903.6.peg.635 | -
GK2: guanylate kinase (GMPdATP) | dATP + GMP <=> dADP + GDP | cytosol | 2.7.4.8 | 0000000.0.peg.1786 or 0000000.0.peg.1933 | -
OMPDC: orotidine-5'-phosphate decarboxylase | H+ + Orotidine 5'-phosphate => CO2 + UMP | cytosol | 4.1.1.23 | 411903.6.peg.1931 | -
PRASCSi: phosphoribosylaminoimidazolesuccinocarboxamide synthase | 5-amino-1-(5-phospho-D-ribosyl)imidazole-4-carboxylate + L-aspartate(1-) + ATP => (S)-2-[5-Amino-1-(5-phospho-D-ribosyl)imidazole-4-carboxamido]succinate + ADP + H+ + phosphate | cytosol | 6.3.2.6 | 411903.6.peg.2002 | -
PRFGS: phosphoribosylformylglycinamidine synthase | ATP + N2-Formyl-N1-(5-phospho-D-ribosyl)glycinamide + L-glutamine + H2O => ADP + 2-(Formamido)-N1-(5-phospho-D-ribosyl)acetamidine + L-glutamate(1-) + H+ + phosphate | cytosol | 1.1.1.21 | 411903.6.peg.456 | -
PRAIS: phosphoribosylaminoimidazole synthase | ATP + 2-(Formamido)-N1-(5-phospho-D-ribosyl)acetamidine => ADP + 5-amino-1-(5-phospho-D-ribosyl)imidazole + 2 H+ + phosphate | cytosol | 6.3.3.1 | 411903.6.peg.1659 | -
YUMPS: yUMP synthetase | alpha-D-Ribose 5-phosphate + uracil <=> H2O + Pseudouridine 5-phosphate | cytosol | 4.2.1.70 | (0000000.0.peg.109 and 0000000.0.peg.1190) or (0000000.0.peg.1856 and 0000000.0.peg.79) | -